Methionine Salvage in an organism or community that the file does not name
Subsystem of 2015_08_27_model (marichards/methanococcus), a genome-scale metabolic model of an organism or community that the file does not name. It holds 4 reactions and 4 genes.

- H + Phosphate + 5-Methylthioadenosine <-> Adenine + methylthioribose-1-phosphate in the cytosol. 5'-Methylthioadenosine:orthophosphate (EC 2.4.2.28), encoded by mmp0185.
- methylthioribose-1-phosphate <-> methylthioribulose-1-phosphate in the cytosol. 5-Methylthio-5-deoxy-D-ribose-1-phosphate ketol-isomerase (EC 5.3.1.23), encoded by mmp1618.
- methylthioribulose-1-phosphate -> H2O + 2_3-diketo5-methylthio-1-phosphopentane in the cytosol. S-Methyl-5-thio-D-ribulose-1-phosphate hydro-lyase (EC 4.2.1.109), encoded by mmp1187.
- L-Glutamate + 4-methylthio_2-oxobutyrate -> L-Methionine + 2-Oxoglutarate in the cytosol. 2-keto-4-methylthiobutyrate transamination (EC 2.6.1.5, 2.6.1.57), encoded by mmp1527.

Genes: mmp0185, mmp1618, mmp1527, mmp1187